One subsystem of Magnetospirillum magneticum AMB-1 (ModelSEED/ProjectNotebooks), a genome-scale metabolic model of Paramagnetospirillum magneticum: 6 reactions and 8 genes.
The model file names no subsystems; reactions are grouped by the subsystem or pathway that their identifiers have in BiGG, VMH, KEGG or MetaCyc, so a group may be only a fragment of its pathway.

1. Propanoate:CoA ligase (AMP-forming), EC 6.2.1.1, 6.2.1.17
   Propinol adenylate + PPi -> Propionate + ATP + H+  (cytosol)
   Genes: peg_1272 or peg_2026 or peg_3415 or peg_3756

2. ATP:acetate phosphotransferase, EC 2.7.2.1, 2.7.2.15
   Propionate + ATP + H+ <-> ADP + Propionyl phosphate  (cytosol)
   Genes: peg_2254

3. acetyl-CoA:phosphate acetyltransferase, EC 2.3.1.-, 2.3.1.222, 2.3.1.8
   Phosphate + H+ + Propionyl-CoA <-> Propionyl phosphate + CoA  (cytosol)
   Genes: peg_3543 or peg_2255

4. Propanoate:CoA ligase (ADP-forming), EC 6.2.1.13
   Propionate + ATP + CoA <-> ADP + Phosphate + Propionyl-CoA  (cytosol)
   Genes: peg_1272 or peg_2026 or peg_3415 or peg_3756

5. Acetyl-CoA:formate C-acetyltransferase, EC 2.3.1.-, 2.3.1.54
   CoA + 2-Oxobutyrate <-> Propionyl-CoA + Formate  (cytosol)
   Genes: GAP

6. Propinol adenylate:CoA ligase (AMP-forming), EC 6.2.1.1, 6.2.1.17
   CoA + Propinol adenylate -> AMP + Propionyl-CoA  (cytosol)
   Genes: peg_1272 or peg_2026 or peg_3415 or peg_3756

Subsystem: Propanoate metabolism